Glycolysis/gluconeogenesis in Escherichia coli p0305293 14
Subsystem of AGORA2 Escherichia coli p0305293 14, a genome-scale metabolic model of Escherichia coli p0305293 14, version 2.01. It holds 33 reactions and 41 genes.

1. 6-phospho-beta-glucosidase, EC 3.2.1.86
   H2O + Salicin 6-phosphate => 2-(Hydroxymethyl)phenol + D-Glucose 6-phosphate  (cytosol)
   Genes: ECP030529314_RS18215 or ECP030529314_RS22740 or ECP030529314_RS10265

2. alpha-D-Glucose 6-phosphate ketol-isomerase, EC 5.3.1.9
   D-Glucose 6-phosphate <=> beta-D-glucose 6-phosphate  (cytosol)
   Genes: ECP030529314_RS23985

3. beta-D-Glucose 6-phosphate ketol-isomerase, EC 5.3.1.9
   beta-D-glucose 6-phosphate <=> D-Fructose 6-phosphate  (cytosol)
   Genes: ECP030529314_RS23985

4. Phosphofructokinase, EC 2.7.1.11
   ATP + D-Fructose 6-phosphate => ADP + D-Fructose 1,6-bisphosphate + H+  (cytosol)
   Genes: 1125646.3.2239_23.peg or 1125646.3.4604_22.peg

5. Fructose-Bisphosphate Aldolase, EC 4.1.2.13
   D-Fructose 1,6-bisphosphate <=> Dihydroxyacetone phosphate + Glyceraldehyde 3-phosphate  (cytosol)
   Genes: 1125646.3.2747_4.peg or 1125646.3.3596_5.peg

6. Triose-Phosphate Isomerase, EC 5.3.1.1
   Dihydroxyacetone phosphate <=> Glyceraldehyde 3-phosphate  (cytosol)
   Genes: 1125646.3.4609_45.peg

7. Glyceraldehyde-3-Phosphate Dehydrogenase, EC 1.2.1.12, 1.2.1.59
   Glyceraldehyde 3-phosphate + NAD+ + phosphate <=> 3-Phospho-D-glyceroyl phosphate + H+ + NADH  (cytosol)
   Genes: 1125646.3.1868_11.peg

8. Acylphosphatase, EC 3.6.1.7
   3-Phospho-D-glyceroyl phosphate + H2O => 3-Phospho-D-glycerate + H+ + phosphate  (cytosol)
   Genes: ECP030529314_RS07190

9. Phosphoglycerate Kinase, EC 2.7.2.3
   3-Phospho-D-glycerate + ATP <=> 3-Phospho-D-glyceroyl phosphate + ADP  (cytosol)
   Genes: 1125646.3.3597_30.peg

10. Phosphoglycerate Mutase, EC 5.4.2.1, 5.4.2.11, 5.4.2.12
   D-Glycerate 2-phosphate <=> 3-Phospho-D-glycerate  (cytosol)
   Genes: 1125646.3.1092_33.peg or 1125646.3.5208_33.peg

11. Fructose-Bisphosphatase, EC 3.1.3.11
   D-Fructose 1,6-bisphosphate + H2O => D-Fructose 6-phosphate + phosphate  (cytosol)
   Genes: 1125646.3.3606_10.peg or 1125646.3.4615_10.peg or 1125646.3.4932_8.peg

12. Glucose-6-Phosphate Isomerase, EC 5.3.1.9
   D-Glucose 6-phosphate <=> D-Fructose 6-phosphate  (cytosol)
   Genes: 1125646.3.4712_27.peg

13. phosphoglucomutase, EC 5.4.2.2
   beta D-Glucose 1-phosphate <=> beta-D-glucose 6-phosphate  (cytosol)
   Genes: ECP030529314_RS09295

14. Phosphoglucomutase, EC 5.4.2.2, 5.4.2.5, 5.4.2.8
   D-Glucose 1-phosphate <=> D-Glucose 6-phosphate  (cytosol)
   Genes: ECP030529314_RS05320

15. Salicin 6 phosphate glucohydrolase, EC 3.2.1.86
   H2O + Salicin 6-phosphate => 2-(Hydroxymethyl)phenol + beta-D-glucose 6-phosphate  (cytosol)
   Genes: ECP030529314_RS17070 or (ECP030529314_RS22740 or ECP030529314_RS18215 or ECP030529314_RS10265)

16. Arbutin 6-phosphate glucohydrolase, EC 3.2.1.86
   Arbutin 6-phosphate + H2O => D-Glucose 6-phosphate + Hydroquinone  (cytosol)
   Genes: ECP030529314_RS10265 or ECP030529314_RS18215 or ECP030529314_RS22740

17. Arbutin 6-phosphate glucohydrolase, EC 3.2.1.86
   Arbutin 6-phosphate + H2O => beta-D-glucose 6-phosphate + Hydroquinone  (cytosol)
   Genes: ECP030529314_RS17070 or (ECP030529314_RS10265 or ECP030529314_RS18215 or ECP030529314_RS22740)

18. Acetyl Coenzyme A Synthetase, EC 6.2.1.1
   Acetate + ATP + CoA => Acetyl-CoA + AMP + Diphosphate  (cytosol)
   Genes: ECP030529314_RS24230

19. pyruvate dehydrogenase (dihydrolipoamide) reversible, EC 2.3.1.12
   S-Acetyldihydrolipoamide + CoA <=> Acetyl-CoA + dihydrolipoamide  (cytosol)
   Genes: ECP030529314_RS02465

20. pyruvate dehydrogenase (dihydrolipoamide dehydrogenase), EC 1.8.1.4
   dihydrolipoamide + NAD+ => H+ + lipoamide + NADH  (cytosol)
   Genes: ECP030529314_RS02470 or ECP030529314_RS02470 or ECP030529314_RS03445

21. alcohol dehydrogenase (ethanol), EC 1.1.1.1, 1.1.1.71
   Ethanol + NAD+ <=> Acetaldehyde + H+ + NADH  (cytosol)
   Genes: ECP030529314_RS25250 or ECP030529314_RS09965 or ECP030529314_RS21990 or ECP030529314_RS08745 or ECP030529314_RS03575

22. 6-phospho-beta-glucosidase, EC 3.2.1.86
   6-Phospho-beta-D-glucosyl-(1,4)-D-glucose + H2O => D-Glucose 6-phosphate + D-glucose  (cytosol)
   Genes: ECP030529314_RS22740 or ECP030529314_RS18215 or ECP030529314_RS10265

23. aldose 1-epimerase (glucose), reversible, EC 5.1.3.3
   beta D-glucose <=> D-glucose  (cytosol)
   Genes: ECP030529314_RS05720

24. Hexokinase (D-Glucose:ATP), EC 2.7.1.1, 2.7.1.2
   ATP + D-glucose => ADP + D-Glucose 6-phosphate + H+  (cytosol)
   Genes: ECP030529314_RS15455

25. Enolase, EC 4.2.1.11
   D-Glycerate 2-phosphate <=> H2O + Phosphoenolpyruvate  (cytosol)
   Genes: 1125646.3.3432_3.peg

26. Pyruvate Kinase, EC 2.7.1.40
   ADP + H+ + Phosphoenolpyruvate => ATP + Pyruvate  (cytosol)
   Genes: 1125646.3.2189_36.peg or 1125646.3.2384_36.peg

27. L-Lactate Dehydrogenase, EC 1.1.1.27
   L-lactate + NAD+ <=> H+ + NADH + Pyruvate  (cytosol)
   Genes: ECP030529314_RS22110

28. phosphoenolpyruvate synthase, EC 2.7.9.2
   ATP + H2O + Pyruvate => AMP + 2 H+ + Phosphoenolpyruvate + phosphate  (cytosol)
   Genes: ECP030529314_RS11395

29. fructose-1-phosphate kinase, EC 2.7.1.56
   ATP + D-Fructose 1-phosphate => ADP + D-Fructose 1,6-bisphosphate + H+  (cytosol)
   Genes: ECP030529314_RS14435 and unknown gene

30. Glucose-1-phosphatase, irreversible
   D-Glucose 1-phosphate + H2O => D-glucose + phosphate  (cytosol)
   Genes: ECP030529314_RS07365

31. glucose-1-phosphate adenylyltransferase, EC 2.7.7.27
   ATP + D-Glucose 1-phosphate + H+ => ADP alpha-D-glucoside(2-) + Diphosphate  (cytosol)
   Genes: unknown gene and ECP030529314_RS21075

32. ATPD-glucose 6-phosphotransferase, EC 2.7.1.1
   ATP + beta D-glucose => ADP + beta-D-glucose 6-phosphate + H+  (cytosol)
   Genes: ECP030529314_RS15455

33. Phosphofructokinase, EC 2.7.1.11
   ATP + D-Tagatose 6-phosphate => ADP + H+ + D-Tagatose 1,6-biphosphate  (cytosol)
   Genes: (unknown gene and ECP030529314_RS14435) or ECP030529314_RS23425